Ubiquinone and other terpenoid-quinone biosynthesis in Nocardia cyriacigeorgica GUH-2
Subsystem of KBase model GCF_000284035.1, a genome-scale metabolic model of Nocardia cyriacigeorgica GUH-2. It holds 16 reactions and 12 genes.
The model file names no subsystems; reactions are grouped by the subsystem or pathway that their identifiers have in BiGG, VMH, KEGG or MetaCyc, so a group may be only a fragment of its pathway.

reaction | equation | compartment | EC | gene rule | PMID
rxn03397_c0 | S-Adenosyl-L-methionine + 2-Octaprenyl-6-methoxy-1,4-benzoquinone → S-Adenosyl-homocysteine + H+ + 2-Octaprenyl-3-methyl-6-methoxy-1,4-benzoquinone | cytosol | 2.1.1.201 | NOCYR_RS10515 | -
rxn04139_c0: 2-Octaprenyl-3-methyl-6-methoxy-1,4-benzoquinone ,NADPH2:oxygen oxidoreductase | NADPH + O2 + H+ + 2-Octaprenyl-3-methyl-6-methoxy-1,4-benzoquinone → H2O + NADP + 2-Octaprenyl-3-methyl-5-hydroxy-6-methoxy-1,4-benzoquinone | cytosol | 1.14.13.- | - | -
rxn11946_c0: 3-demethylubiquinone-9 3-o-methyltransferase | S-Adenosyl-L-methionine + 2-Octaprenyl-3-methyl-5-hydroxy-6-methoxy-1,4-benzoquinone → S-Adenosyl-homocysteine + H+ + Ubiquinone-8 | cytosol | 2.1.1.64 | - | -
rxn00527_c0: L-Tyrosine:2-oxoglutarate aminotransferase | 2-Oxoglutarate + L-Tyrosine ⇌ L-Glutamate + p-hydroxyphenylpyruvate | cytosol | 2.6.1.1, 2.6.1.5, 2.6.1.57 | (NOCYR_RS11225 and NOCYR_RS16235) or (NOCYR_RS26905 and NOCYR_RS00950 and NOCYR_RS10020) | -
rxn01827_c0: 4-Hydroxyphenylpyruvate:oxygen oxidoreductase (hydroxylating,decarboxylating) | O2 + p-hydroxyphenylpyruvate ⇌ CO2 + Homogentisate | cytosol | 1.13.11.27 | NOCYR_RS24325 | -
rxn04674_c0: rxn04674 | S-Adenosyl-L-methionine + Demethylphylloquinone → S-Adenosyl-homocysteine + H+ + Vitamin K1 | cytosol | 2.1.1.163 | NOCYR_RS10515 | -
rxn01258_c0: Chorismate hydroxymutase | Chorismate ⇌ Isochorismate | cytosol | 5.4.4.2, 5.4.99.6 | NOCYR_RS26645 | -
rxn11702_c0: 2-succinyl-5-enolpyruvyl-6-hydroxy-3-cyclohexene-1-carboxylate synthase | 2-Oxoglutarate + H+ + Isochorismate → CO2 + 2-Succinyl-5-enolpyruvyl-6-hydroxy-3-cyclohexene-1-carboxylate | cytosol | 2.2.1.9 | NOCYR_RS24675 | -
rxn11703_c0: 2-succinyl-6-hydroxy-2,4-cyclohexadiene-1-carboxylate synthase | 2-Succinyl-5-enolpyruvyl-6-hydroxy-3-cyclohexene-1-carboxylate → Pyruvate + SHCHC | cytosol | 4.2.99.20 | - | -
rxn02832_c0: (1R,6R)-6-hydroxy-2-succinylcyclohexa-2,4-diene-1-carboxylate hydrolyase (2-succinylbenzoate-forming) | SHCHC → H2O + Succinylbenzoate | cytosol | 4.2.1.113 | NOCYR_RS27125 | -
rxn02831_c0: O-Succinylbenzoate:CoA ligase (AMP-forming) | ATP + CoA + Succinylbenzoate → PPi + AMP + H+ + Succinylbenzoyl-CoA | cytosol | 6.2.1.26 | NOCYR_RS24705 | -
rxn02898_c0: O-Succinylbenzoyl-CoA 1,4-dihydroxy-2-naphthoate-lyase | Succinylbenzoyl-CoA → CoA + 1-4-Dihydroxy-2-naphthoate | cytosol | 4.1.3.36 | NOCYR_RS24695 | -
rxn05024_c0: 4-(2-carboxyphenyl)-4-oxobutanoyl-CoA dehydratase (cyclizing) | H+ + Succinylbenzoyl-CoA → H2O + 1,4-Dihydroxy-2-naphthoyl-CoA | cytosol | 4.1.3.36 | NOCYR_RS24695 | -
rxn03893_c0: all-trans-octaprenyl-diphosphate:4-hydroxybenzoate 3-octaprenyltransferase | 4-Hydroxybenzoate + Farnesylfarnesylgeraniol → PPi + H+ + 3-Octaprenyl-4-hydroxybenzoate | cytosol | 2.5.1.-, 2.5.1.39 | - | -
rxn03393_c0: 3-octaprenyl-4-hydroxybenzoate carboxy-lyase | H+ + 3-Octaprenyl-4-hydroxybenzoate → CO2 + 2-Octaprenylphenol | cytosol | 4.1.1.- | - | -
rxn03395_c0: S-adenosyl-L-methionine:3-(all-trans-octaprenyl)benzene-1,2-diol 2-O-methyltransferase | S-Adenosyl-L-methionine + 2-Octaprenyl-6-hydroxyphenol → S-Adenosyl-homocysteine + H+ + 2-Octaprenyl-6-methoxyphenol | cytosol | 2.1.1.222 | - | -

Genes: NOCYR_RS24695, NOCYR_RS10515, NOCYR_RS11225, NOCYR_RS16235, NOCYR_RS26905, NOCYR_RS00950, NOCYR_RS10020, NOCYR_RS24325, NOCYR_RS24675, NOCYR_RS24705, NOCYR_RS26645, NOCYR_RS27125